ModelinRefCondition_ump (SystemsBioinformatics/cbmpy): Histidine metabolism
Organism: an organism or community that the file does not name
10 reactions.
The model file names no subsystems; reactions are grouped by the subsystem or pathway that their identifiers have in BiGG, VMH, KEGG or MetaCyc, so a group may be only a fragment of its pathway.

- NAD+ + H2O + Imidazole-4-acetaldehyde -> 2 H+ + NADH + Imidazole-4-acetate in the cytosol. Imidazole acetaldeyde dehydrogenase (EC 1.2.1.3), no gene assigned.
- ATP + alpha-D-Ribose 5-phosphate <-> H+ + AMP + 5-Phospho-alpha-D-ribose 1-diphosphate in the cytosol. phosphoribosylpyrophosphate synthetase (EC 2.7.6.1), no gene assigned.
- ATP + 5-Phospho-alpha-D-ribose 1-diphosphate -> Diphosphate + 1-(5-Phosphoribosyl)-ATP in the cytosol. ATP phosphoribosyltransferase (EC 2.4.2.17), no gene assigned.
- H2O + 1-(5-Phosphoribosyl)-ATP -> H+ + Diphosphate + 1-(5-Phosphoribosyl)-AMP in the cytosol. phosphoribosyl-ATP pyrophosphatase (EC 3.6.1.31), no gene assigned.
- H2O + 1-(5-Phosphoribosyl)-AMP -> 1-(5-Phosphoribosyl)-5-[(5-phosphoribosylamino)methylideneamino]imidazole-4-carboxamide in the cytosol. phosphoribosyl-AMP cyclohydrolase (EC 3.5.4.19), no gene assigned.
- L-Glutamine + 5-[(5-phospho-1-deoxyribulos-1-ylamino)methylideneamino]-1-(5-phosphoribosyl)imidazole-4-carboxamide -> H+ + L-Glutamate + 5-Amino-1-(5-Phospho-D-ribosyl)imidazole-4-carboxamide + D-erythro-1-(Imidazol-4-yl)glycerol 3-phosphate in the cytosol. Imidazole-glycerol-3-phosphate synthase (EC 2.4.2.-, 4.1.3.-, 4.3.2.), no gene assigned.
- D-erythro-1-(Imidazol-4-yl)glycerol 3-phosphate -> H2O + 3-(Imidazol-4-yl)-2-oxopropyl phosphate in the cytosol. imidazoleglycerol-phosphate dehydratase (EC 4.2.1.19), no gene assigned.
- L-Glutamate + 3-(Imidazol-4-yl)-2-oxopropyl phosphate -> 2-Oxoglutarate + L-Histidinol phosphate in the cytosol. histidinol-phosphate transaminase (EC 2.6.1.9), no gene assigned.
- H2O + L-Histidinol phosphate -> Phosphate + L-Histidinol in the cytosol. histidinol-phosphatase (EC 3.1.3.15), no gene assigned.
- 2 NAD+ + H2O + L-Histidinol -> 3 H+ + 2 NADH + L-Histidine in the cytosol. histidinol dehydrogenase (EC 1.1.1.23), no gene assigned.